One subsystem of 49319.0 (lanl/friendlyNets), a genome-scale metabolic model of Rubrobacter xylanophilus: 5 reactions and 4 genes.
The model file names no subsystems; reactions are grouped by the subsystem or pathway that their identifiers have in BiGG, VMH, KEGG or MetaCyc, so a group may be only a fragment of its pathway.

1. 1D-myo-Inositol 1-phosphate phosphohydrolase, EC 3.1.3.25
   Inositol 1-phosphate + H2O => L-Inositol + Phosphate  (cytosol)
   Genes: WP_143527083.1

2. ATP:5-dehydro-2-deoxy-D-gluconate 6-phosphotransferase, EC 2.7.1.92
   5-Dehydro-2-deoxy-D-gluconate + ATP => DKHP + ADP + H+  (cytosol)
   Genes: WP_143527249.1

3. 5-Deoxy-glucuranate isomerase, EC 5.3.1.-
   5-Deoxy glucuronic acid <=> DKH  (cytosol)
   Genes: WP_143527239.1

4. 1D-myo-Inositol 4-phosphate phosphohydrolase, EC 3.1.3.25
   Inositol 4-phosphate + H2O => Phosphate + L-Inositol  (cytosol)
   Genes: WP_143527083.1

5. 2,4,6/3,5-Pentahydroxycyclohexanone hydro-lyase, EC 4.2.1.44
   2-Inosose => DKDI + H2O  (cytosol)
   Genes: WP_197735557.1

Subsystem: Inositol phosphate metabolism